One subsystem of BOFsensitivity_Yl (jdtibochab/sensitivityAnalysis), a genome-scale metabolic model of Yarrowia lipolytica CLIB122: 3 reactions and 3 genes.

- 2-Oxoglutarate + 4-Aminobutanoate => L-Glutamate + Succinic semialdehyde in the cytosol. 4-aminobutyrate transaminase (EC 2.6.1.19), encoded by YALI0E18238g.
- H+ + L-Glutamate => CO2 + 4-Aminobutanoate in the cytosol. glutamate decarboxylase (EC 4.1.1.15), encoded by YALI0F08415g.
- H2O + NADP+ + Succinic semialdehyde => 2 H+ + NADPH + Succinate in the cytosol. succinate-semialdehyde dehydrogenase (NADP) (EC 1.2.1.16, 1.2.1.79), encoded by YALI0F26191g.

Subsystem: Butanoate metabolism